One subsystem of GCA_900637515.1 (dienerlab/2026_strain_course), a genome-scale metabolic model of an organism or community that the file does not name: 35 reactions and 6 genes.

- H2O + ATP -> Phosphate + H+ + ADP in the cytosol. ATP phosphohydrolase (protein-secreting) (EC 7.1.2.2), encoded by LR134375_1_1586.
- H2O + NAD -> 2 H+ + AMP + Nicotinamide ribonucleotide in the cytosol. NAD+ phosphohydrolase (EC 3.6.1.23, 3.6.1.9), encoded by LR134375_1_437.
- ATP + 2'-Deoxy-5-hydroxymethylcytidine-5'-diphosphate <-> ADP + 2'-Deoxy-5-hydroxymethylcytidine-5'-triphosphate in the cytosol. ATP:2'-deoxy-5-hydroxymethylcytidine-5'-diphosphate phosphotransferase (EC 2.7.4.6), no gene assigned.
- ATP + UDP <-> ADP + UTP in the cytosol. ATP:UDP phosphotransferase (EC 2.7.4.6), no gene assigned.
- H2O + UTP -> PPi + 2 H+ + UMP in the cytosol. Uridine triphosphate pyrophosphohydrolase (EC 3.6.1.23, 3.6.1.9), encoded by LR134375_1_437.
- H2O + FAD -> 2 H+ + AMP + FMN in the cytosol. FAD nucleotidohydrolase (EC 3.6.1.23, 3.6.1.9), encoded by LR134375_1_437.
- H2O + UDP-glucose -> 2 H+ + UMP + Glucose-1-phosphate in the cytosol. UDP-glucose glucophosphohydrolase (EC 3.6.1.23, 3.6.1.9), encoded by LR134375_1_437.
- ATP + GDP <-> ADP + GTP in the cytosol. ATP:GDP phosphotransferase (EC 2.7.4.6), no gene assigned.
- ATP + NDP <-> ADP + NTP in the cytosol. ATP:nucleoside-diphosphate phosphotransferase (EC 2.7.4.6), no gene assigned.
- H2O + GTP -> PPi + 2 H+ + GMP in the cytosol. GTP diphosphohydrolase (diphosphate-forming) (EC 3.6.1.23, 3.6.1.9), encoded by LR134375_1_437.
- H2O + 3-phosphoadenylylsulfate -> 2 H+ + Adenosine 3-5-bisphosphate + Sulfate in the cytosol. 3'-phosphoadenylyl-sulfate sulfohydrolase (EC 3.6.1.23, 3.6.1.9), encoded by LR134375_1_437.
- ATP + CDP <-> ADP + CTP in the cytosol. ATP:CDP phosphotransferase (EC 2.7.4.6), no gene assigned.
- ATP + IDP <-> ADP + ITP in the cytosol. ATP:IDP phosphotransferase (EC 2.7.4.6), no gene assigned.
- H2O + ITP -> PPi + 2 H+ + IMP in the cytosol. Inosine 5'-triphosphate pyrophosphohydrolase (EC 3.6.1.23, 3.6.1.9), encoded by LR134375_1_437.
- ATP + dTDP <-> ADP + TTP in the cytosol. ATP:dTDP phosphotransferase (EC 2.7.4.6), no gene assigned.
- H2O + XTP -> PPi + 2 H+ + XMP in the cytosol. XTP pyrophosphohydrolase (EC 3.6.1.23, 3.6.1.9), encoded by LR134375_1_437.
- H2O + Deamido-NAD -> 2 H+ + AMP + Nicotinate ribonucleotide in the cytosol. Deamino-NAD+ nucleotidohydrolase (EC 3.6.1.23, 3.6.1.9), encoded by LR134375_1_437.
- H2O + Dephospho-CoA -> 2 H+ + AMP + Phosphopantetheine in the cytosol. Dephospho-CoA nucleotidohydrolase (EC 3.6.1.23, 3.6.1.9), encoded by LR134375_1_437.
- ATP + dIDP <-> ADP + dITP in the cytosol. ATP:dIDP phosphotransferase (EC 2.7.4.6), no gene assigned.
- H2O + dITP -> PPi + 2 H+ + dIMP in the cytosol. 2'-Deoxyinosine-5'-triphosphate pyrophosphohydrolase (EC 3.6.1.23, 3.6.1.9), encoded by LR134375_1_437.
- H2O + Dinucleotide -> 2 Mononucleotide in the cytosol. Dinucleotide nucleotidohydrolase (EC 3.6.1.23, 3.6.1.9), encoded by LR134375_1_437.
- ATP + Deoxynucleoside phosphate <-> ADP + Deoxynucleoside diphosphate in the cytosol. ATP:deoxynucleoside-phosphate phosphotransferase (EC 2.7.4.25, 2.7.4.14, 2.7.4.13), encoded by LR134375_1_1076.
- H2O + 6-Thioinosine-5'-triphosphate -> PPi + H+ + 6-Thioinosine 5'-monophosphate in the cytosol. inosine triphosphate pyrophosphatase (EC 3.6.1.23, 3.6.1.9), encoded by LR134375_1_437.
- ATP + dADP <-> ADP + dATP in the cytosol. ATP:dADP phosphotransferase (EC 2.7.4.6), no gene assigned.
- H2O + dGTP -> PPi + 2 H+ + dGMP in the cytosol. 2'-Deoxyguanosine 5'-triphosphate diphosphohydrolase (EC 3.6.1.23, 3.6.1.9), encoded by LR134375_1_437.
- H+ + ATP + dGMP <-> ADP + dGDP in the cytosol. ATP:(d)GMP phosphotransferase (EC 2.7.4.8), encoded by LR134375_1_1064.
- ATP + dGDP <-> ADP + dGTP in the cytosol. ATP:dGDP phosphotransferase (EC 2.7.4.6), no gene assigned.
- H2O + dUTP -> PPi + 2 H+ + dUMP in the cytosol. dUTP nucleotidohydrolase (EC 3.6.1.23, 3.6.1.9), encoded by LR134375_1_437.
- ATP + dCDP <-> ADP + dCTP in the cytosol. ATP:dCDP phosphotransferase (EC 2.7.4.6), no gene assigned.
- ATP + dUDP <-> ADP + dUTP in the cytosol. ATP:dUDP phosphotransferase (EC 2.7.4.6), no gene assigned.
- ADP + trdrd -> H2O + dADP + trdox in the cytosol. 2'-Deoxyadenosine 5'-diphosphate:oxidized-thioredoxin 2'-oxidoreductase (EC 1.17.4.1), encoded by LR134375_1_1694 and LR134375_1_1695.
- H2O + trdox + 2'-Deoxyribonucleoside diphosphate <-> trdrd + Ribonucleoside diphosphate in the cytosol. 2'-Deoxyribonucleoside diphosphate:oxidized-thioredoxin 2'-oxidoreductase (EC 1.17.4.1), encoded by LR134375_1_1694 and LR134375_1_1695.
- GDP + trdrd -> H2O + dGDP + trdox in the cytosol. 2'-Deoxyguanosine 5'-diphosphate:oxidized-thioredoxin 2'-oxidoreductase (EC 1.17.4.1), encoded by LR134375_1_1694 and LR134375_1_1695.
- UDP + trdrd -> H2O + dUDP + trdox in the cytosol. 2'-Deoxyuridine 5'-diphosphate:oxidized-thioredoxin 2'-oxidoreductase (EC 1.17.4.1), encoded by LR134375_1_1694 and LR134375_1_1695.
- CDP + trdrd -> H2O + dCDP + trdox in the cytosol. 2'-Deoxycytidine diphosphate:oxidized-thioredoxin 2'-oxidoreductase (EC 1.17.4.1), encoded by LR134375_1_1694 and LR134375_1_1695.

Subsystem: pyrimidine deoxyribonucleotides de novo biosynthesis III